# Metabolic pathways - Anopheles arabiensis (part 4 of 9)
KEGG pathway aara01100
Organism: Anopheles arabiensis (Eukaryotes > Animals > Insects > Diptera)
Projected from a reference pathway through KEGG orthologs, so not all of it need apply to this organism.

Lysine degradation, lysine => saccharopine => acetoacetyl-CoA (module M00032, partly present)
3. L-2-Aminoadipate 6-semialdehyde <=> L-2-Aminoadipate. L-2-Aminoadipate 6-semialdehyde + NAD+ + H2O <=> L-2-Aminoadipate + NADH + H+ (R03102, EC 1.2.1.31). Catalysed by aldehyde dehydrogenase family 7 member A1: Aldh7A1. Alternatively: L-2-Aminoadipate 6-semialdehyde + NADP+ + H2O <=> L-2-Aminoadipate + NADPH + H+ (R03103, EC 1.2.1.31). Catalysed by aldehyde dehydrogenase family 7 member A1: Aldh7A1.
4. L-2-Aminoadipate <=> 2-Oxoadipate. Reaction R01939. No gene is listed for this step.
5. 2-Oxoadipate + Enzyme N6-(lipoyl)lysine => [Dihydrolipoyllysine-residue succinyltransferase] S-glutaryldihydrolipoyllysine. 2-Oxoadipate + Enzyme N6-(lipoyl)lysine <=> [Dihydrolipoyllysine-residue succinyltransferase] S-glutaryldihydrolipoyllysine + CO2 (R01940, EC 1.2.4.-). Catalysed by 2-oxoadipate dehydrogenase E1 component: 120905523. Alternatively: 2-Oxoadipate + Thiamin diphosphate <=> 4-Carboxy-1-hydroxybutyryl-ThPP + CO2 (R13166, EC 1.2.4.-). Catalysed by 2-oxoadipate dehydrogenase E1 component: 120905523. Then: 4-Carboxy-1-hydroxybutyryl-ThPP + Enzyme N6-(lipoyl)lysine <=> [Dihydrolipoyllysine-residue succinyltransferase] S-glutaryldihydrolipoyllysine + Thiamin diphosphate (R13167, EC 1.2.4.-). Catalysed by 2-oxoadipate dehydrogenase E1 component: 120905523.
6. [Dihydrolipoyllysine-residue succinyltransferase] S-glutaryldihydrolipoyllysine => Glutaryl-CoA. Glutaryl-CoA + Enzyme N6-(dihydrolipoyl)lysine <=> CoA + [Dihydrolipoyllysine-residue succinyltransferase] S-glutaryldihydrolipoyllysine (R02571, EC 2.3.1.61). Catalysed by 2-oxoglutarate dehydrogenase E2 component (dihydrolipoamide succinyltransferase): 120894634.
- Alternative to steps 5-6: 2-Oxoadipate <=> Glutaryl-CoA. 2-Oxoadipate + CoA + NAD+ <=> Glutaryl-CoA + CO2 + NADH + H+ (R01933, EC 1.2.1.-). Catalysed by dihydrolipoyl dehydrogenase: 120904676; 2-oxoglutarate dehydrogenase E2 component (dihydrolipoamide succinyltransferase): 120894634; 2-oxoadipate dehydrogenase E1 component: 120905523.
7. New starting compound: Enzyme N6-(dihydrolipoyl)lysine <=> Enzyme N6-(lipoyl)lysine. Reaction R07618 (120904676), as in step 6 of module M00009.
8. From the product of step 6: Glutaryl-CoA <=> Crotonoyl-CoA. Glutaryl-CoA + Electron-transferring flavoprotein <=> Crotonoyl-CoA + Reduced electron-transferring flavoprotein + CO2 (R02488, EC 1.3.8.6). Catalysed by glutaryl-CoA dehydrogenase: 120902253.
9. Crotonoyl-CoA <=> (S)-3-Hydroxybutanoyl-CoA. Reaction R03026 (Echs1, Mtpalpha), as in step 26 of module M00087.
10. (S)-3-Hydroxybutanoyl-CoA <=> Acetoacetyl-CoA. Reaction R01975 (120900043, 120900044), as in step 27 of module M00087.

GPI-anchor biosynthesis, core oligosaccharide (module M00065, partly present)
1. 1-Phosphatidyl-D-myo-inositol <=> (GlcNAc)1 (Ino-P)1. UDP-N-acetyl-D-glucosamine + 1-Phosphatidyl-D-myo-inositol <=> UDP + G00143 (R05916, EC 2.4.1.198). Catalysed by phosphatidylinositol N-acetylglucosaminyltransferase subunit A: PIG-A (120900997); phosphatidylinositol N-acetylglucosaminyltransferase subunit H: PIG-H (120896345); phosphatidylinositol N-acetylglucosaminyltransferase subunit C: PIG-C (120893655); phosphatidylinositol N-acetylglucosaminyltransferase subunit Q: PIG-Q (120893259); phosphatidylinositol N-acetylglucosaminyltransferase subunit P: PIG-P (120902324).
2. (GlcNAc)1 (Ino-P)1 <=> (GlcN)1 (Ino-P)1. G00143 + H2O <=> G00144 + Acetate (R05917, EC 3.5.1.89). Catalysed by N-acetylglucosaminylphosphatidylinositol deacetylase: PIG-L (120895283).
3. (GlcN)1 (Ino-P)1 <=> (GlcN)1 (Ino(acyl)-P)1. G00144 + Palmitoyl-CoA <=> G00145 + CoA (R05918, EC 2.3.-.-). Catalysed by glucosaminylphosphatidylinositol acyltransferase: 120902797.
4. (GlcN)1 (Ino(acyl)-P)1 <=> (GlcN)1 (Ino(acyl)-P)1 (Man)1. Dolichyl phosphate D-mannose + G00145 <=> Dolichyl phosphate + G00146 (R05919, EC 2.4.1.-). Catalysed by GPI mannosyltransferase 1 subunit M: PIG-M (120904783); GPI mannosyltransferase 1 subunit X: PIG-X (120904496).
5. (GlcN)1 (Ino(acyl)-P)1 (Man)1 <=> (GlcN)1 (Ino(acyl)-P)1 (Man)2. G00146 + Dolichyl phosphate D-mannose <=> G13128 + Dolichyl phosphate (R12350, EC 2.4.1.-). Catalysed by GPI mannosyltransferase 2: PIG-V (120908644).
6. (GlcN)1 (Ino(acyl)-P)1 (Man)2 <=> (GlcN)1 (Ino(acyl)-P)1 (Man)2 (EtN)1 (P)1. G13128 + Phosphatidylethanolamine <=> G00148 + 1,2-Diacyl-sn-glycerol (R12351, EC 2.7.-.-). Catalysed by GPI ethanolamine phosphate transferase 1: PIG-N (120895935).
7. (GlcN)1 (Ino(acyl)-P)1 (Man)2 (EtN)1 (P)1 <=> (GlcN)1 (Ino(acyl)-P)1 (Man)3 (EtN)1 (P)1. Dolichyl phosphate D-mannose + G00148 <=> Dolichyl phosphate + G00149 (R05922, EC 2.4.1.-). Catalysed by GPI mannosyltransferase 3: PIG-B (120908541).
8. (GlcN)1 (Ino(acyl)-P)1 (Man)3 (EtN)1 (P)1 <=> (GlcN)1 (Ino(acyl)-P)1 (Man)3 (EtN)2 (P)2. Phosphatidylethanolamine + G00149 <=> 1,2-Diacyl-sn-glycerol + G13044 (R08107, EC 2.7.-.-). Catalysed by GPI ethanolamine phosphate transferase 2/3 subunit F: PIG-F (120893398); GPI ethanolamine phosphate transferase 3 subunit O: PIG-O (120895090).
9. (GlcN)1 (Ino(acyl)-P)1 (Man)3 (EtN)2 (P)2 <=> (GlcN)1 (Ino(acyl)-P)1 (Man)3 (EtN)3 (P)3. Phosphatidylethanolamine + G13044 <=> 1,2-Diacyl-sn-glycerol + G13152 (R12702, EC 2.7.-.-). Catalysed by GPI ethanolamine phosphate transferase 2/3 subunit F: PIG-F; ethanolamine phosphate transferase 2 subunit G: PIG-G (120894281).

Photorespiration (module M00532, partly present)
1. D-Ribulose 1,5-bisphosphate <=> 2-Phosphoglycolate + 3-Phospho-D-glycerate. Reaction R03140. No gene is listed for this step.
2. 2-Phosphoglycolate <=> Glycolate. 2-Phosphoglycolate + H2O <=> Glycolate + Orthophosphate (R01334, EC 3.1.3.18). Catalysed by phosphoglycolate phosphatase: 120905094.
3. Glycolate + Oxygen <=> Glyoxylate + Hydrogen peroxide (R00475, EC 1.1.3.15). Catalysed by (S)-2-hydroxy-acid oxidase: Hao (120901751), 120901857.
4. Hydrogen peroxide => Oxygen. 2 Hydrogen peroxide <=> Oxygen + 2 H2O (R00009, EC 1.11.1.6). Catalysed by catalase: 120899864.
5. From the product of step 3: Glyoxylate + L-Glutamate <=> 2-Oxoglutarate + Glycine. Glycine + 2-Oxoglutarate <=> Glyoxylate + L-Glutamate (R00372, EC 2.6.1.44). Catalysed by alanine-glyoxylate transaminase / (R)-3-amino-2-methylpropionate-pyruvate transaminase: 120901399; alanine-glyoxylate transaminase / serine-glyoxylate transaminase / serine-pyruvate transaminase: Agxt (120895868), 120903496.
- Alternative to step 5: Glyoxylate <=> Glycine. L-Alanine + Glyoxylate <=> Pyruvate + Glycine (R00369, EC 2.6.1.44). Catalysed by alanine-glyoxylate transaminase / (R)-3-amino-2-methylpropionate-pyruvate transaminase: 120901399; alanine-glyoxylate transaminase / serine-glyoxylate transaminase / serine-pyruvate transaminase: Agxt, 120903496.
6. Glycine <=> L-Serine. Reaction R00945 (Shmt), as in step 1 of module M00141.
7. L-Serine + Glyoxylate <=> Hydroxypyruvate + Glycine (R00588, EC 2.6.1.45). Catalysed by alanine-glyoxylate transaminase / serine-glyoxylate transaminase / serine-pyruvate transaminase: Agxt, 120903496.
8. Hydroxypyruvate <=> D-Glycerate. D-Glycerate + NAD+ <=> Hydroxypyruvate + NADH + H+ (R01388, EC 1.1.1.81). Catalysed by glyoxylate/hydroxypyruvate reductase: 120894008, 120900951, 120903208, 120903209. Alternatively: D-Glycerate + NADP+ <=> Hydroxypyruvate + NADPH + H+ (R01392, EC 1.1.1.79, 1.1.1.81). Catalysed by glyoxylate/hydroxypyruvate reductase: 120894008, 120900951, 120903208, 120903209.
9. D-Glycerate <=> 3-Phospho-D-glycerate. Reaction R01514. No gene is listed for this step.
10. From the product of step 7: Glycine <=> Ammonia. Reaction R01221 (120894136, 120904676, 120898508, ppl), as in step 4 of module M00621.

Methionine salvage pathway (module M00034, partly present)
1. L-Methionine <=> S-Adenosyl-L-methionine. Reaction R00177 (Sam-S), as in step 1 of module M00035.
2. S-Adenosyl-L-methionine <=> S-Adenosylmethioninamine. S-Adenosyl-L-methionine + H+ <=> S-Adenosylmethioninamine + CO2 (R00178, EC 4.1.1.50). Catalysed by S-adenosylmethionine decarboxylase: SamDC (120900624).
3. S-Adenosylmethioninamine <=> 5'-Methylthioadenosine. S-Adenosylmethioninamine + Putrescine <=> 5'-Methylthioadenosine + Spermidine (R01920, EC 2.5.1.16). Catalysed by spermidine synthase: SpdS (120903250).
4. 5'-Methylthioadenosine <=> 5-Methylthio-D-ribose. Reaction R01401. No gene is listed for this step.
5. 5-Methylthio-D-ribose <=> S-Methyl-5-thio-D-ribose 1-phosphate. Reaction R04143. No gene is listed for this step.
- Alternative to steps 4-5: 5'-Methylthioadenosine <=> S-Methyl-5-thio-D-ribose 1-phosphate. 5'-Methylthioadenosine + Orthophosphate <=> Adenine + S-Methyl-5-thio-D-ribose 1-phosphate (R01402, EC 2.4.2.28). Catalysed by 5'-methylthioadenosine phosphorylase: 120893544.
6. S-Methyl-5-thio-D-ribose 1-phosphate <=> S-Methyl-5-thio-D-ribulose 1-phosphate (R04420, EC 5.3.1.23). Catalysed by methylthioribose-1-phosphate isomerase: 120894663.
7. S-Methyl-5-thio-D-ribulose 1-phosphate <=> 2,3-Diketo-5-methylthiopentyl-1-phosphate. S-Methyl-5-thio-D-ribulose 1-phosphate <=> 2,3-Diketo-5-methylthiopentyl-1-phosphate + H2O (R07392, EC 4.2.1.109). Catalysed by methylthioribulose-1-phosphate dehydratase: 120906452.
8. 2,3-Diketo-5-methylthiopentyl-1-phosphate <=> 2-Hydroxy-3-keto-5-methylthiopentenyl-1-phosphate. Reaction R07393. No gene is listed for this step.
9. 2-Hydroxy-3-keto-5-methylthiopentenyl-1-phosphate <=> 1,2-Dihydroxy-5-(methylthio)pent-1-en-3-one. Reaction R07394. No gene is listed for this step.
10. 1,2-Dihydroxy-5-(methylthio)pent-1-en-3-one <=> 4-Methylthio-2-oxobutanoic acid. 1,2-Dihydroxy-5-(methylthio)pent-1-en-3-one + Oxygen <=> 4-Methylthio-2-oxobutanoic acid + Formate (R07364, EC 1.13.11.54). Catalysed by 1,2-dihydroxy-3-keto-5-methylthiopentene dioxygenase: Adi1 (120895641).
11. 4-Methylthio-2-oxobutanoic acid <=> L-Methionine. 4-Methylthio-2-oxobutanoic acid + L-Glutamate <=> L-Methionine + 2-Oxoglutarate (R07396, EC 2.6.1.5). Catalysed by tyrosine aminotransferase: Tat.

Gluconeogenesis, oxaloacetate => fructose-6P (module M00003, partly present)
1. Oxaloacetate <=> Phosphoenolpyruvate. GTP + Oxaloacetate <=> GDP + Phosphoenolpyruvate + CO2 (R00431, EC 4.1.1.32). Catalysed by phosphoenolpyruvate carboxykinase (GTP): Pepck1 (120894556). Alternatively: ITP + Oxaloacetate <=> IDP + Phosphoenolpyruvate + CO2 (R00726, EC 4.1.1.32). Catalysed by phosphoenolpyruvate carboxykinase (GTP): Pepck1.
2. Phosphoenolpyruvate <=> 2-Phospho-D-glycerate. Reaction R00658 (Eno), as in step 9 of module M00001.
3. 2-Phospho-D-glycerate <=> 3-Phospho-D-glycerate. Reaction R01518 (120898300, 120908495), as in step 8 of module M00001.
4. 3-Phospho-D-glycerate <=> 3-Phospho-D-glyceroyl phosphate. Reaction R01512 (Pgk), as in step 7 of module M00001.
5. 3-Phospho-D-glyceroyl phosphate <=> D-Glyceraldehyde 3-phosphate. Reaction R01061 (120900628), as in step 6 of module M00001.
6. D-Glyceraldehyde 3-phosphate <=> Glycerone phosphate. Reaction R01015 (Tpi), as in step 5 of module M00001.
7. Glycerone phosphate + D-Glyceraldehyde 3-phosphate <=> D-Fructose 1,6-bisphosphate. Reaction R01068 (Ald1), as in step 4 of module M00001.
8. D-Fructose 1,6-bisphosphate <=> D-Fructose 6-phosphate. Reaction R00762. No gene is listed for this step.

Tetrahydrofolate biosynthesis, GTP => THF (module M00126, partly present)
1. GTP <=> Formamidopyrimidine nucleoside triphosphate. Reaction R00428 (Pu), as in step 1 of module M00842.
2. Formamidopyrimidine nucleoside triphosphate <=> 2,5-Diaminopyrimidine nucleoside triphosphate. Reaction R05046 (Pu), as in step 2 of module M00842.
3. 2,5-Diaminopyrimidine nucleoside triphosphate <=> 2,5-Diamino-6-(5'-triphosphoryl-3',4'-trihydroxy-2'-oxopentyl)-amino-4-oxopyrimidine. Reaction R05048 (Pu), as in step 3 of module M00842.
4. 2,5-Diamino-6-(5'-triphosphoryl-3',4'-trihydroxy-2'-oxopentyl)-amino-4-oxopyrimidine <=> 7,8-Dihydroneopterin 3'-triphosphate. Reaction R04639 (Pu), as in step 4 of module M00842.
5. 7,8-Dihydroneopterin 3'-triphosphate <=> Dihydroneopterin phosphate. Reaction R04638. No gene is listed for this step.
6. Dihydroneopterin phosphate <=> 7,8-Dihydroneopterin. Reaction R04621. No gene is listed for this step.
- Alternative to steps 5-6: 7,8-Dihydroneopterin 3'-triphosphate <=> 7,8-Dihydroneopterin. 7,8-Dihydroneopterin 3'-triphosphate + 3 H2O <=> 7,8-Dihydroneopterin + 3 Orthophosphate (R04620, EC 3.1.3.1). Catalysed by alkaline phosphatase: 120893905, 120895454, 120896058, 120900472, 120900719, 120900721, 120901182, Alp4 (120901962).
7. 7,8-Dihydroneopterin <=> 6-(Hydroxymethyl)-7,8-dihydropterin. Reaction R03504. No gene is listed for this step.
8. 6-(Hydroxymethyl)-7,8-dihydropterin <=> 6-Hydroxymethyl-7,8-dihydropterin diphosphate. Reaction R03503. No gene is listed for this step.
9. From the product of step 7: 6-(Hydroxymethyl)-7,8-dihydropterin <=> Dihydropteroate. Reaction R03066. No gene is listed for this step.
10. From the product of step 8: 6-Hydroxymethyl-7,8-dihydropterin diphosphate <=> Dihydropteroate. Reaction R03067. No gene is listed for this step.
11. Dihydropteroate <=> Dihydrofolate. Reaction R02237. No gene is listed for this step.
12. Dihydrofolate <=> Tetrahydrofolate. Tetrahydrofolate + NAD+ <=> Dihydrofolate + NADH + H+ (R00936, EC 1.5.1.3). Catalysed by dihydrofolate reductase: Dhfr (120904953). Alternatively: Tetrahydrofolate + NADP+ <=> Dihydrofolate + NADPH + H+ (R00939, EC 1.5.1.3). Catalysed by dihydrofolate reductase: Dhfr.

Heparan sulfate degradation (module M00078, partly present)
1. Heparan sulfate <=> (GlcA)2 (GlcN)1 (GlcNAc)1 (LIdoA)1 (S)4. Reaction R07811. No gene is listed for this step.
2. (GlcA)2 (GlcN)1 (GlcNAc)1 (LIdoA)1 (S)4 <=> (GlcA)2 (GlcN)1 (GlcNAc)1 (LIdoA)1 (S)3. G13034 + H2O <=> G13035 + Sulfate (R07812, EC 3.1.6.13). Catalysed by iduronate 2-sulfatase: Ids.
3. (GlcA)2 (GlcN)1 (GlcNAc)1 (LIdoA)1 (S)3 <=> (GlcA)2 (GlcN)1 (GlcNAc)1 (S)3. G13035 + H2O <=> G13036 + L-Iduronic acid (R07813, EC 3.2.1.76). Catalysed by L-iduronidase: 120902926.
4. (GlcA)2 (GlcN)1 (GlcNAc)1 (S)3 <=> (GlcA)2 (GlcN)1 (GlcNAc)1 (S)2. G13036 + H2O <=> G13037 + Sulfate (R07814, EC 3.10.1.1). Catalysed by N-sulfoglucosamine sulfohydrolase: Sgsh (120893958).
5. (GlcA)2 (GlcN)1 (GlcNAc)1 (S)2 <=> (GlcA)2 (GlcNAc)2 (S)2. Acetyl-CoA + G13037 <=> CoA + G13038 (R07815, EC 2.3.1.78). Catalysed by heparan-alpha-glucosaminide N-acetyltransferase: Hgsnat (120896592).
6. (GlcA)2 (GlcNAc)2 (S)2 <=> (GlcA)2 (GlcNAc)1 (S)2. G13038 + H2O <=> G13039 + N-Acetyl-D-glucosamine (R07816, EC 3.2.1.50). Catalysed by alpha-N-acetylglucosaminidase: Naglu (120901003).
7. (GlcA)2 (GlcNAc)1 (S)2 <=> (GlcA)2 (GlcNAc)1 (S)1. Reaction R07817. No gene is listed for this step.
8. (GlcA)2 (GlcNAc)1 (S)1 <=> (GlcA)1 (GlcNAc)1 (S)1. G13040 + H2O <=> G09660 + D-Glucuronate (R07818, EC 3.2.1.31). Catalysed by beta-glucuronidase: 120900988.
9. (GlcA)1 (GlcNAc)1 (S)1 <=> (GlcA)1 (GlcNAc)1. G09660 + H2O <=> G02632 + Sulfate (R07819, EC 3.1.6.14). Catalysed by N-acetylglucosamine-6-sulfatase: 120895838.

Ubiquinone biosynthesis, eukaryotes, 4-hydroxybenzoate + polyprenyl-PP => ubiquinone (module M00128, partly present)
1. 4-Hydroxybenzoate + all-trans-Polyprenyl diphosphate <=> 4-Hydroxy-3-polyprenylbenzoate. all-trans-Polyprenyl diphosphate + 4-Hydroxybenzoate <=> 4-Hydroxy-3-polyprenylbenzoate + Diphosphate (R05000, EC 2.5.1.39). Catalysed by 4-hydroxybenzoate polyprenyltransferase: Coq2 (120896313).
2. 4-Hydroxy-3-polyprenylbenzoate <=> 3,4-Dihydroxy-5-polyprenylbenzoate. 4-Hydroxy-3-polyprenylbenzoate + 2 Reduced [2Fe-2S] ferredoxin + Oxygen + 2 H+ <=> 3,4-Dihydroxy-5-polyprenylbenzoate + 2 Oxidized [2Fe-2S] ferredoxin + H2O (R08770, EC 1.14.15.45). Catalysed by 4-hydroxy-3-polyprenylbenzoate 5-hydroxylase / 2-methoxy-6-polyprenylphenol 4-hydroxylase: Coq6 (120905901).
3. 3,4-Dihydroxy-5-polyprenylbenzoate <=> 3-Methoxy-4-hydroxy-5-polyprenylbenzoate. 3,4-Dihydroxy-5-polyprenylbenzoate + S-Adenosyl-L-methionine <=> 3-Methoxy-4-hydroxy-5-polyprenylbenzoate + S-Adenosyl-L-homocysteine (R08771, EC 2.1.1.114). Catalysed by polyprenyldihydroxybenzoate methyltransferase / 3-demethylubiquinol 3-O-methyltransferase: 120901876, Coq3 (120901877).
4. 3-Methoxy-4-hydroxy-5-polyprenylbenzoate <=> 2-Polyprenyl-6-methoxyphenol. Reaction R08772. No gene is listed for this step.
5. 2-Polyprenyl-6-methoxyphenol <=> 2-Methoxy-6-all-trans-polyprenyl-1,4-benzoquinol. 2-Polyprenyl-6-methoxyphenol + 2 Reduced [2Fe-2S] ferredoxin + Oxygen + 2 H+ <=> 2-Methoxy-6-all-trans-polyprenyl-1,4-benzoquinol + 2 Oxidized [2Fe-2S] ferredoxin + H2O (R13426, EC 1.14.15.46). Catalysed by 4-hydroxy-3-polyprenylbenzoate 5-hydroxylase / 2-methoxy-6-polyprenylphenol 4-hydroxylase: Coq6.
6. 2-Methoxy-6-all-trans-polyprenyl-1,4-benzoquinol <=> 5-Methoxy-2-methyl-3-(all-trans-polyprenyl)benzene-1,4-diol. S-Adenosyl-L-methionine + 2-Methoxy-6-all-trans-polyprenyl-1,4-benzoquinol <=> S-Adenosyl-L-homocysteine + 5-Methoxy-2-methyl-3-(all-trans-polyprenyl)benzene-1,4-diol (R09737, EC 2.1.1.201). Catalysed by 2-methoxy-6-polyprenyl-1,4-benzoquinol methylase: Coq5 (120903647).
7. 5-Methoxy-2-methyl-3-(all-trans-polyprenyl)benzene-1,4-diol => 2-Polyprenyl-3-methyl-6-methoxy-1,4-benzoquinone. Reaction R13456. No gene is listed for this step.
8. 2-Polyprenyl-3-methyl-6-methoxy-1,4-benzoquinone <=> 2-Polyprenyl-3-methyl-5-hydroxy-6-methoxy-1,4-benzoquinone. 2-Polyprenyl-3-methyl-6-methoxy-1,4-benzoquinone + NADH + Oxygen <=> 2-Polyprenyl-3-methyl-5-hydroxy-6-methoxy-1,4-benzoquinone + NAD+ + H2O (R13408, EC 1.14.13.253). Catalysed by 3-demethoxyubiquinone 3-hydroxylase (NADH): 120894938, Coq7 (120906643).
9. 2-Polyprenyl-3-methyl-5-hydroxy-6-methoxy-1,4-benzoquinone <=> Ubiquinone. 2-Polyprenyl-3-methyl-5-hydroxy-6-methoxy-1,4-benzoquinone + S-Adenosyl-L-methionine <=> Ubiquinone + S-Adenosyl-L-homocysteine (R08781, EC 2.1.1.64). Catalysed by polyprenyldihydroxybenzoate methyltransferase / 3-demethylubiquinol 3-O-methyltransferase: 120901876, Coq3.

De novo pyrimidine biosynthesis, glutamine (+ PRPP) => UMP (module M00051, partly present)
1. L-Glutamine <=> Carbamoyl phosphate. 2 ATP + L-Glutamine + HCO3- + H2O <=> 2 ADP + Orthophosphate + L-Glutamate + Carbamoyl phosphate (R00575, EC 6.3.5.5). Catalysed by carbamoyl-phosphate synthase / aspartate carbamoyltransferase / dihydroorotase: rudimentary (120906175).
2. Carbamoyl phosphate <=> N-Carbamoyl-L-aspartate. Carbamoyl phosphate + L-Aspartate <=> Orthophosphate + N-Carbamoyl-L-aspartate (R01397, EC 2.1.3.2). Catalysed by carbamoyl-phosphate synthase / aspartate carbamoyltransferase / dihydroorotase: rudimentary.
3. N-Carbamoyl-L-aspartate <=> (S)-Dihydroorotate. (S)-Dihydroorotate + H2O <=> N-Carbamoyl-L-aspartate (R01993, EC 3.5.2.3). Catalysed by carbamoyl-phosphate synthase / aspartate carbamoyltransferase / dihydroorotase: rudimentary.
4. (S)-Dihydroorotate <=> Orotate. (S)-Dihydroorotate + Quinone <=> Orotate + Hydroquinone (R01868, EC 1.3.5.2). Catalysed by dihydroorotate dehydrogenase: Dhod (120895896).
5. Orotate + 5-Phospho-alpha-D-ribose 1-diphosphate <=> Orotidine 5'-phosphate. Orotidine 5'-phosphate + Diphosphate <=> Orotate + 5-Phospho-alpha-D-ribose 1-diphosphate (R01870, EC 2.4.2.10). Catalysed by uridine monophosphate synthetase: r-l (120905664).
6. Orotidine 5'-phosphate <=> UMP. Orotidine 5'-phosphate <=> UMP + CO2 (R00965, EC 4.1.1.23). Catalysed by uridine monophosphate synthetase: r-l.

beta-Oxidation, peroxisome, tri/dihydroxycholestanoyl-CoA => choloyl/chenodeoxycholoyl-CoA (module M00862, partly present)
1. (25S)-3alpha,7alpha,12alpha-Trihydroxy-5beta-cholestan-26-oyl-CoA <=> (24E)-3alpha,7alpha,12alpha-Trihydroxy-5beta-cholest-24-enoyl-CoA. Reaction R08735. No gene is listed for this step.
2. (24E)-3alpha,7alpha,12alpha-Trihydroxy-5beta-cholest-24-enoyl-CoA <=> (24R,25R)-3alpha,7alpha,12alpha,24-Tetrahydroxy-5beta-cholestanoyl-CoA. (24R,25R)-3alpha,7alpha,12alpha,24-Tetrahydroxy-5beta-cholestanoyl-CoA <=> (24E)-3alpha,7alpha,12alpha-Trihydroxy-5beta-cholest-24-enoyl-CoA + H2O (R04813, EC 4.2.1.107). Catalysed by (3R)-3-hydroxyacyl-CoA dehydrogenase / 3a,7a,12a-trihydroxy-5b-cholest-24-enoyl-CoA hydratase / enoyl-CoA hydratase 2: 120901803.
3. (24R,25R)-3alpha,7alpha,12alpha,24-Tetrahydroxy-5beta-cholestanoyl-CoA <=> 3alpha,7alpha,12alpha-Trihydroxy-5beta-24-oxocholestanoyl-CoA. (24R,25R)-3alpha,7alpha,12alpha,24-Tetrahydroxy-5beta-cholestanoyl-CoA + NAD+ <=> 3alpha,7alpha,12alpha-Trihydroxy-5beta-24-oxocholestanoyl-CoA + NADH + H+ (R04812, EC 1.1.1.-). Catalysed by (3R)-3-hydroxyacyl-CoA dehydrogenase / 3a,7a,12a-trihydroxy-5b-cholest-24-enoyl-CoA hydratase / enoyl-CoA hydratase 2: 120901803.
4. 3alpha,7alpha,12alpha-Trihydroxy-5beta-24-oxocholestanoyl-CoA <=> Choloyl-CoA. Propanoyl-CoA + Choloyl-CoA <=> CoA + 3alpha,7alpha,12alpha-Trihydroxy-5beta-24-oxocholestanoyl-CoA (R03719, EC 2.3.1.176). Catalysed by sterol carrier protein 2: ScpX.
5. New starting compound: (25S)-3alpha,7alpha-Dihydroxy-5beta-cholestanoyl-CoA <=> (24E)-3alpha,7alpha-Dihydroxy-5beta-cholest-24-enoyl-CoA. Reaction R08740. No gene is listed for this step.
6. (24E)-3alpha,7alpha-Dihydroxy-5beta-cholest-24-enoyl-CoA <=> (24R,25R)-3alpha,7alpha,24-Trihydroxy-5beta-cholestanoyl-CoA. (24E)-3alpha,7alpha-Dihydroxy-5beta-cholest-24-enoyl-CoA + H2O <=> (24R,25R)-3alpha,7alpha,24-Trihydroxy-5beta-cholestanoyl-CoA (R04809, EC 4.2.1.107). Catalysed by (3R)-3-hydroxyacyl-CoA dehydrogenase / 3a,7a,12a-trihydroxy-5b-cholest-24-enoyl-CoA hydratase / enoyl-CoA hydratase 2: 120901803.
7. (24R,25R)-3alpha,7alpha,24-Trihydroxy-5beta-cholestanoyl-CoA <=> 3alpha,7alpha-Dihydroxy-5beta-24-oxocholestanoyl-CoA. (24R,25R)-3alpha,7alpha,24-Trihydroxy-5beta-cholestanoyl-CoA + NAD+ <=> 3alpha,7alpha-Dihydroxy-5beta-24-oxocholestanoyl-CoA + NADH + H+ (R04810, EC 1.1.1.-). Catalysed by (3R)-3-hydroxyacyl-CoA dehydrogenase / 3a,7a,12a-trihydroxy-5b-cholest-24-enoyl-CoA hydratase / enoyl-CoA hydratase 2: 120901803.
8. 3alpha,7alpha-Dihydroxy-5beta-24-oxocholestanoyl-CoA <=> Chenodeoxycholoyl-CoA. Propanoyl-CoA + Chenodeoxycholoyl-CoA <=> CoA + 3alpha,7alpha-Dihydroxy-5beta-24-oxocholestanoyl-CoA (R04811, EC 2.3.1.176). Catalysed by sterol carrier protein 2: ScpX.

Heme biosynthesis, bacteria, glutamyl-tRNA => coproporphyrin III => heme (module M00926, partly present)
1. L-Glutamyl-tRNA(Glu) <=> (S)-4-Amino-5-oxopentanoate. Reaction R04109. No gene is listed for this step.
2. (S)-4-Amino-5-oxopentanoate <=> 5-Aminolevulinate. Reaction R02272. No gene is listed for this step.
3. 5-Aminolevulinate <=> Porphobilinogen. Reaction R00036 (120901920), as in step 2 of module M00868.
4. Porphobilinogen <=> Hydroxymethylbilane. Reaction R00084 (l(3)02640), as in step 3 of module M00868.
5. Hydroxymethylbilane <=> Uroporphyrinogen III. Reaction R03165 (120904336), as in step 4 of module M00868.
6. Uroporphyrinogen III <=> Coproporphyrinogen III. Reaction R03197 (Urod), as in step 5 of module M00868.
7. Coproporphyrinogen III <=> Coproporphyrin III. Coproporphyrinogen III + 3 Oxygen <=> Coproporphyrin III + 3 Hydrogen peroxide (R04178, EC 1.3.3.15). Catalysed by protoporphyrinogen/coproporphyrinogen III oxidase: Ppox.
8. Coproporphyrin III <=> Fe-coproporphyrin III. Fe-coproporphyrin III + 2 H+ <=> Coproporphyrin III + Fe2+ (R11329, EC 4.99.1.9). Catalysed by protoporphyrin/coproporphyrin ferrochelatase: FeCH.
9. Fe-coproporphyrin III <=> Heme. Reaction R11522. No gene is listed for this step.

N-glycan biosynthesis, complex type (module M00075, partly present)
1. (GlcNAc)3 (Man)5 (Asn)1 <=> (GlcNAc)3 (Man)3 (Asn)1. G00013 + 2 H2O <=> G00014 + 2 alpha-D-Mannose (R05984, EC 3.2.1.114). Catalysed by alpha-mannosidase II: alpha-Man-IIa (120895003).
2. (GlcNAc)3 (Man)3 (Asn)1 <=> (GlcNAc)4 (Man)3 (Asn)1. UDP-N-acetyl-D-glucosamine + G00014 <=> UDP + G00015 (R05985, EC 2.4.1.143). Catalysed by alpha-1,6-mannosyl-glycoprotein beta-1,2-N-acetylglucosaminyltransferase: Mgat2 (120893380).
3. (GlcNAc)4 (Man)3 (Asn)1 <=> (GlcNAc)5 (Man)3 (Asn)1. UDP-N-acetyl-D-glucosamine + G00015 <=> UDP + G00019 (R05986, EC 2.4.1.144). Catalysed by beta-1,4-mannosyl-glycoprotein beta-1,4-N-acetylglucosaminyltransferase: 120904819.
4. From the product of step 2: (GlcNAc)4 (Man)3 (Asn)1 <=> (GlcNAc)5 (Man)3 (Asn)1. UDP-N-acetyl-D-glucosamine + G00015 <=> UDP + G00020 (R05987, EC 2.4.1.145). Catalysed by alpha-1,3-mannosylglycoprotein beta-1,4-N-acetylglucosaminyltransferase A/B: Mgat4a (120895004).
5. (GlcNAc)5 (Man)3 (Asn)1 <=> (GlcNAc)6 (Man)3 (Asn)1. Reaction R05991. No gene is listed for this step.
6. (GlcNAc)6 (Man)3 (Asn)1 <=> (GlcNAc)7 (Man)3 (Asn)1. Reaction R05992. No gene is listed for this step.
7. From the product of step 2: (GlcNAc)4 (Man)3 (Asn)1 <=> Core fucose. GDP-L-fucose + G00015 <=> GDP + Core fucose (R05988, EC 2.4.1.68). Catalysed by glycoprotein 6-alpha-L-fucosyltransferase: FucT6 (120903207).
8. Core fucose <=> (Gal)2 (GlcNAc)4 (LFuc)1 (Man)3 (Asn)1. Reaction R05989. No gene is listed for this step.
9. (Gal)2 (GlcNAc)4 (LFuc)1 (Man)3 (Asn)1 <=> DS 3. Reaction R05990. No gene is listed for this step.

NAD biosynthesis, tryptophan => quinolinate => NAD (module M00912, partly present)
1. L-Tryptophan <=> L-Formylkynurenine. L-Tryptophan + Oxygen <=> L-Formylkynurenine (R00678, EC 1.13.11.11). Catalysed by tryptophan 2,3-dioxygenase: vermilion (120898090).
2. L-Formylkynurenine <=> L-Kynurenine. L-Formylkynurenine + H2O <=> Formate + L-Kynurenine (R01959, EC 3.5.1.9). Catalysed by arylformamidase: 120900261.
3. L-Kynurenine <=> 3-Hydroxy-L-kynurenine. L-Kynurenine + Oxygen + NADPH + H+ <=> 3-Hydroxy-L-kynurenine + NADP+ + H2O (R01960, EC 1.14.13.9). Catalysed by kynurenine 3-monooxygenase: cn (120908378).
4. 3-Hydroxy-L-kynurenine <=> 3-Hydroxyanthranilate. Reaction R02668. No gene is listed for this step.
5. 3-Hydroxyanthranilate <=> 2-Amino-3-carboxymuconate semialdehyde. Reaction R02665. No gene is listed for this step.
6. 2-Amino-3-carboxymuconate semialdehyde <=> Quinolinate. Quinolinate + H2O <=> 2-Amino-3-carboxymuconate semialdehyde (R04293). Non-enzymatic.
7. Quinolinate <=> Nicotinate D-ribonucleotide. Reaction R03348. No gene is listed for this step.
8. Nicotinate D-ribonucleotide <=> Deamino-NAD+. ATP + Nicotinate D-ribonucleotide <=> Diphosphate + Deamino-NAD+ (R03005, EC 2.7.7.1, 2.7.7.18). Catalysed by nicotinamide mononucleotide adenylyltransferase: Nmnat (120901737).
9. Deamino-NAD+ <=> NAD+. ATP + Deamino-NAD+ + L-Glutamine + H2O <=> AMP + Diphosphate + NAD+ + L-Glutamate (R00257, EC 6.3.5.1). Catalysed by NAD+ synthase (glutamine-hydrolysing): Nadsyn (120905492).

Catecholamine biosynthesis, tyrosine => dopamine => noradrenaline => adrenaline (module M00042, partly present)
1. L-Tyrosine <=> 3,4-Dihydroxy-L-phenylalanine. L-Tyrosine + Oxygen <=> 3,4-Dihydroxy-L-phenylalanine + H2O (R00731, EC 1.14.18.1). Catalysed by tyrosinase: 120895449, 120895751, 120897988, 120897990. Alternatively: Tetrahydrobiopterin + L-Tyrosine + Oxygen <=> 3,4-Dihydroxy-L-phenylalanine + Dihydrobiopterin + H2O (R01815, EC 1.14.16.2). Catalysed by tyrosine 3-monooxygenase: ple (120908669).
2. 3,4-Dihydroxy-L-phenylalanine <=> Dopamine. 3,4-Dihydroxy-L-phenylalanine <=> Dopamine + CO2 (R02080, EC 4.1.1.28). Catalysed by aromatic-L-amino-acid/L-tryptophan decarboxylase: 120900631.
3. Dopamine <=> L-Noradrenaline. Dopamine + 2 Ascorbate + Oxygen <=> L-Noradrenaline + 2 Monodehydroascorbate + H2O (R02535, EC 1.14.17.1). Catalysed by dopamine beta-monooxygenase: Tbh (120903805).
4. L-Noradrenaline <=> L-Adrenaline. Reaction R02533. No gene is listed for this step.

N-glycan precursor trimming (module M00073, partly present)
1. (Glc)3 (GlcNAc)2 (Man)9 (Asn)1 <=> (Glc)2 (GlcNAc)2 (Man)9 (Asn)1. Reaction R05979. No gene is listed for this step.
2. (Glc)2 (GlcNAc)2 (Man)9 (Asn)1 <=> (Glc)1 (GlcNAc)2 (Man)9 (Asn)1. H2O + G00171 <=> D-Glucose + G00010 (R05980, EC 3.2.1.207). Catalysed by mannosyl-oligosaccharide alpha-1,3-glucosidase: GCS2alpha (120905620).
3. (Glc)1 (GlcNAc)2 (Man)9 (Asn)1 <=> (GlcNAc)2 (Man)9 (Asn)1. H2O + G00010 <=> D-Glucose + G00011 (R05981, EC 3.2.1.207). Catalysed by mannosyl-oligosaccharide alpha-1,3-glucosidase: GCS2alpha.
4. (GlcNAc)2 (Man)9 (Asn)1 <=> (GlcNAc)2 (Man)8 (Asn)1. H2O + G00011 <=> D-Mannose + G10694 (R06722, EC 3.2.1.209). Catalysed by endoplasmic reticulum Man9GlcNAc2 1,2-alpha-mannosidase: alpha-Man-Ib (120895336).
5. (GlcNAc)2 (Man)8 (Asn)1 <=> (GlcNAc)2 (Man)5 (Asn)1. G10694 + 3 H2O <=> G00012 + 3 D-Mannose (R12479, EC 3.2.1.113). Catalysed by mannosyl-oligosaccharide alpha-1,2-mannosidase: alpha-Man-Ia (120905522).

Keratan sulfate degradation (module M00079, partly present)
1. Keratan sulfate <=> (Gal)2 (GlcNAc)2 (S)3. Reaction R07805. No gene is listed for this step.
2. (Gal)2 (GlcNAc)2 (S)3 <=> (Gal)2 (GlcNAc)2 (S)2. Reaction R07806. No gene is listed for this step.
3. (Gal)2 (GlcNAc)2 (S)2 <=> (Gal)1 (GlcNAc)2 (S)2. G01977 + H2O <=> G13073 + D-Galactose (R07807, EC 3.2.1.23). Catalysed by beta-galactosidase: 120898878, 120901925, 120901943.
4. (Gal)1 (GlcNAc)2 (S)2 <=> (Gal)1 (GlcNAc)2 (S)1. G13073 + H2O <=> G13074 + Sulfate (R07808, EC 3.1.6.14). Catalysed by N-acetylglucosamine-6-sulfatase: 120895838.
5. (Gal)1 (GlcNAc)2 (S)1 <=> (Gal)1 (GlcNAc)1 (S)1. G13074 + H2O <=> G01391 + N-Acetyl-D-glucosamine (R07809, EC 3.2.1.52). Catalysed by hexosaminidase: Hexo2 (120897845), 120903099, Hexo1 (120908856).
- Alternative to steps 4-5: (Gal)1 (GlcNAc)2 (S)2 <=> (Gal)1 (GlcNAc)1 (S)1. G13073 + H2O <=> G01391 + N-Acetyl-D-glucosamine 6-sulfate (R07810, EC 3.2.1.52). Catalysed by hexosaminidase: Hexo2, 120903099, Hexo1.

Lipoic acid biosynthesis, plants and bacteria, octanoyl-ACP => dihydrolipoyl-E2/H (module M00881, partly present)
1. Octanoyl-[acp] <=> [Lipoyl-carrier protein E2]-N6-octanoyl-L-lysine. Octanoyl-[acp] + Lipoyl-carrier protein E2 <=> [Lipoyl-carrier protein E2]-N6-octanoyl-L-lysine + Acyl-carrier protein (R12427, EC 2.3.1.181). Catalysed by lipoyltransferase 1: Lipt1.
2. [Lipoyl-carrier protein E2]-N6-octanoyl-L-lysine <=> Enzyme N6-(dihydrolipoyl)lysine. [Lipoyl-carrier protein E2]-N6-octanoyl-L-lysine + [Fe-S] cluster scaffold protein carrying a [4Fe-4S]2+ cluster + 2 S-Adenosyl-L-methionine + 2 Reduced [2Fe-2S] ferredoxin + 8 H+ <=> Enzyme N6-(dihydrolipoyl)lysine + [Fe-S] cluster scaffold protein + 2 Hydrogen sulfide + 4 Fe2+ + 2 L-Methionine + 2 5'-Deoxyadenosine + 2 Oxidized [2Fe-2S] ferredoxin (R12423, EC 2.8.1.8). Catalysed by lipoyl synthase: Las.
3. From the substrate of step 1: Octanoyl-[acp] <=> [Glycine cleavage system H]-N6-octanoyl-L-lysine. Reaction R12428 (Lipt2), as in step 1 of module M00883.
4. [Glycine cleavage system H]-N6-octanoyl-L-lysine <=> Dihydrolipoylprotein. Reaction R12424 (Las), as in step 2 of module M00883.

Ornithine-ammonia cycle (module M00978, partly present)
1. Ammonia <=> L-Glutamine. ATP + L-Glutamate + Ammonia <=> ADP + Orthophosphate + L-Glutamine (R00253, EC 6.3.1.2). Catalysed by glutamine synthetase: Gs2 (120895037), 120901434.
2. L-Glutamine <=> Carbamoyl phosphate. Reaction R00575 (rudimentary), as in step 1 of module M00051.
3. Carbamoyl phosphate <=> L-Citrulline. Reaction R01398. No gene is listed for this step.
